pyrimidine deoxyribonucleotides de novo biosynthesis II in an organism or community that the file does not name
Subsystem of filtered-Reactions.tbl (DriesClose/Validation-PaRMMoSaHN), a genome-scale metabolic model of an organism or community that the file does not name. It holds 16 reactions and 2 genes.

reaction | equation | compartment | EC | gene rule | PMID
ATP:2'-deoxy-5-hydroxymethylcytidine-5'-diphosphate phosphotransferase | ATP + 2'-Deoxy-5-hydroxymethylcytidine-5'-diphosphate <=> ADP + 2'-Deoxy-5-hydroxymethylcytidine-5'-triphosphate | cytosol | 2.7.4.6 | BPNJPA_00845 | -
ATP:UDP phosphotransferase | ATP + UDP <=> ADP + UTP | cytosol | 2.7.4.6 | BPNJPA_00845 | -
Anaerobic Uridine desoxribonucleotide-triphosphate reductase | H+ + Formate + UTP => CO2 + H2O + dUTP | cytosol | 1.1.98.6 | BPNJPA_09280 | -
ATP:dUDP phosphotransferase | ATP + dUDP <=> ADP + dUTP | cytosol | 2.7.4.6 | BPNJPA_00845 | -
ATP:GDP phosphotransferase | ATP + GDP <=> ADP + GTP | cytosol | 2.7.4.6 | BPNJPA_00845 | -
ATP:nucleoside-diphosphate phosphotransferase | ATP + NDP <=> ADP + NTP | cytosol | 2.7.4.6 | BPNJPA_00845 | -
ATP:CDP phosphotransferase | ATP + CDP <=> ADP + CTP | cytosol | 2.7.4.6 | BPNJPA_00845 | -
Anaerobic Cytosine desoxribonucleotide-triphosphate reductase | H+ + Formate + CTP => CO2 + H2O + dCTP | cytosol | 1.1.98.6 | BPNJPA_09280 | -
ATP:dCDP phosphotransferase | ATP + dCDP <=> ADP + dCTP | cytosol | 2.7.4.6 | BPNJPA_00845 | -
ATP:IDP phosphotransferase | ATP + IDP <=> ADP + ITP | cytosol | 2.7.4.6 | BPNJPA_00845 | -
ATP:dADP phosphotransferase | ATP + dADP <=> ADP + dATP | cytosol | 2.7.4.6 | BPNJPA_00845 | -
ATP:dGDP phosphotransferase | ATP + dGDP <=> ADP + dGTP | cytosol | 2.7.4.6 | BPNJPA_00845 | -
ATP:dTDP phosphotransferase | ATP + dTDP <=> ADP + TTP | cytosol | 2.7.4.6 | BPNJPA_00845 | -
ATP:dIDP phosphotransferase | ATP + dIDP <=> ADP + dITP | cytosol | 2.7.4.6 | BPNJPA_00845 | -
Anaerobic Adenosine desoxribonucleotide-triphosphate reductase | H+ + ATP + Formate => CO2 + H2O + dATP | cytosol | 1.1.98.6 | BPNJPA_09280 | -
Anaerobic Guanine desoxribonucleotide-triphosphate reductase | H+ + Formate + GTP => CO2 + H2O + dGTP | cytosol | 1.1.98.6 | BPNJPA_09280 | -

Genes: BPNJPA_00845, BPNJPA_09280